MetaDraft reactions bigg2-eco43 in an organism or community that the file does not name (part 1 of 5)
Subsystem of MD3 (SystemsBioinformatics/pub-data), a genome-scale metabolic model of an organism or community that the file does not name. It holds 882 reactions and 508 genes.

- 2,3-Dioxo-L-gulonate [periplasm] + Sodium [periplasm] => 2,3-Dioxo-L-gulonate [cytosol] + Sodium [cytosol]. Na+/ 2,3-Dioxo-L-gulonate symport (periplasm), encoded by BP1862 and BP1864 and BP2669.
- 2-dodecanoyl-sn-glycerol 3-phosphate [periplasm] => 2-dodecanoyl-sn-glycerol 3-phosphate [cytosol]. 2-Acyl-sn-glycero-3-phosphatidate (n-C12:0) transporter via facilitated diffusion (periplasm), encoded by BP3557.
- 2-dodecanoyl-sn-glycerol 3-phosphate + H2O => Dodecanoate (n-C12:0) + Glycerol 3-phosphate + 2 H+ in the cytosol. Lysophospholipase L2 (2-acylglycerophosphotidate, n-C12:0) (EC 3.1.1.5), encoded by BP0395.
- Acyl carrier protein + ATP + Dodecanoate (n-C12:0) => AMP + Dodecanoyl-ACP (n-C12:0ACP) + Diphosphate in the cytosol. Acyl-[acyl-carrier-protein] synthetase  (n-C12:0) (EC 6.2.1.), encoded by BP2440.
- Dodecanoyl-ACP (n-C12:0ACP) + H+ + Malonyl-[acyl-carrier protein] => 3-Oxotetradecanoyl-[acyl-carrier protein] + Acyl carrier protein + CO2 in the cytosol. 3-oxoacyl-[acyl-carrier-protein] synthase (n-C14:0) (EC 2.3.1.86), encoded by BP2439.
- 3-Oxotetradecanoyl-[acyl-carrier protein] + H+ + Nicotinamide adenine dinucleotide phosphate - reduced <=> (R)-3-Hydroxytetradecanoyl-[acyl-carrier protein] + Nicotinamide adenine dinucleotide phosphate in the cytosol. 3-oxoacyl-[acyl-carrier-protein] reductase (n-C14:0) (EC 1.1.1.100, 2.3.1.-, 2.3.1.85, 2.3.1.86), encoded by BP2441.
- (R)-3-Hydroxytetradecanoyl-[acyl-carrier protein] => H2O + Trans-Tetradec-2-enoyl-[acyl-carrier protein] in the cytosol. 3-hydroxyacyl-[acyl-carrier-protein] dehydratase (n-C14:0) (EC 2.3.1.-, 2.3.1.85, 2.3.1.86, 4.2.1.59, 4.2.1.61), encoded by BP1430.
- H+ + Nicotinamide adenine dinucleotide - reduced + Trans-Tetradec-2-enoyl-[acyl-carrier protein] => Myristoyl-ACP (n-C14:0ACP) + Nicotinamide adenine dinucleotide in the cytosol. Enoyl-[acyl-carrier-protein] reductase (NADH) (n-C14:0) (EC 2.3.1.-), encoded by BP3215.
- H+ + Malonyl-[acyl-carrier protein] + Myristoyl-ACP (n-C14:0ACP) => 3-Oxohexadecanoyl-[acyl-carrier protein] + Acyl carrier protein + CO2 in the cytosol. 3-oxoacyl-[acyl-carrier-protein] synthase (n-C16:0) (EC 2.3.1.86), encoded by BP2439.
- 3-Oxohexadecanoyl-[acyl-carrier protein] + H+ + Nicotinamide adenine dinucleotide phosphate - reduced <=> R-3-hydroxypalmitoyl-[acyl-carrier protein] + Nicotinamide adenine dinucleotide phosphate in the cytosol. 3-oxoacyl-[acyl-carrier-protein] reductase (n-C16:0) (EC 1.1.1.100, 2.3.1.-, 2.3.1.85, 2.3.1.86), encoded by BP2441.
- R-3-hydroxypalmitoyl-[acyl-carrier protein] => H2O + Trans-Hexadec-2-enoyl-[acyl-carrier protein] in the cytosol. 3-hydroxyacyl-[acyl-carrier-protein] dehydratase (n-C16:0) (EC 2.3.1.-, 2.3.1.85, 2.3.1.86, 4.2.1.59, 4.2.1.61), encoded by BP1430.
- H+ + Nicotinamide adenine dinucleotide - reduced + Trans-Hexadec-2-enoyl-[acyl-carrier protein] => Nicotinamide adenine dinucleotide + Palmitoyl-ACP (n-C16:0ACP) in the cytosol. Enoyl-[acyl-carrier-protein] reductase (NADH) (n-C16:0) (EC 1.3.1.9), encoded by BP3215.
- H+ + Malonyl-[acyl-carrier protein] + Palmitoyl-ACP (n-C16:0ACP) => 3-Oxooctadecanoyl-[acyl-carrier protein] + Acyl carrier protein + CO2 in the cytosol. 3-oxoacyl-[acyl-carrier-protein] synthase (n-C18:0) (EC 2.3.1.41), encoded by BP2439.
- 3-Oxooctadecanoyl-[acyl-carrier protein] + H+ + Nicotinamide adenine dinucleotide phosphate - reduced <=> (R)-3-Hydroxyoctadecanoyl-[acyl-carrier protein] + Nicotinamide adenine dinucleotide phosphate in the cytosol. 3-oxoacyl-[acyl-carrier-protein] reductase (n-C18:0) (EC 1.1.1.100), encoded by BP2441.
- (R)-3-Hydroxyoctadecanoyl-[acyl-carrier protein] => H2O + Trans-octadec-2-enoyl-[acyl-carrier protein] in the cytosol. 3-hydroxyacyl-[acyl-carrier-protein] dehydratase (n-C18:0) (EC 2.3.1.-, 4.2.1.-, 4.2.1.61), encoded by BP1430.
- H+ + Nicotinamide adenine dinucleotide - reduced + Trans-octadec-2-enoyl-[acyl-carrier protein] => Nicotinamide adenine dinucleotide + Octadecanoyl-ACP (n-C18:0ACP) in the cytosol. Enoyl-[acyl-carrier-protein] reductase (NADH) (n-C18:0) (EC 1.3.1.9), encoded by BP3215.
- H+ + Octadecanoyl-ACP (n-C18:0ACP) + Phosphate => Acyl carrier protein + Octadecanoyl-phosphate (n-C18:0) in the cytosol. Acyl-(acyl carrier protein):phosphate acyltransferase (C18:0), encoded by BP2444 and BP2440.
- Acyl carrier protein + ATP + Tetradecanoate (n-C14:0) => AMP + Myristoyl-ACP (n-C14:0ACP) + Diphosphate in the cytosol. Acyl-[acyl-carrier-protein] synthetase (n-C14:0) (EC 6.2.1.20), encoded by BP2440.
- H+ + Myristoyl-ACP (n-C14:0ACP) + Phosphate => Acyl carrier protein + Tetradecanoyl-phosphate (n-C14:0) in the cytosol. Acyl-(acyl carrier protein):phosphate acyltransferase (C14:0), encoded by BP2444 and BP2440.
- Acyl carrier protein + ATP + Tetradecenoate (n-C14:1) => AMP + Diphosphate + Cis-tetradec-7-enoyl-[acyl-carrier protein] (n-C14:1) in the cytosol. Acyl-[acyl-carrier-protein] synthetase  (n-C14:1) (EC 6.2.1.20), encoded by BP2440.
- H+ + Phosphate + Cis-tetradec-7-enoyl-[acyl-carrier protein] (n-C14:1) => Acyl carrier protein + Tetradecanoyl-phosphate (n-C14:1) in the cytosol. Acyl-(acyl carrier protein):phosphate acyltransferase (C14:1), encoded by BP2444 and BP2440.
- Acyl carrier protein + ATP + Hexadecanoate (n-C16:0) => AMP + Palmitoyl-ACP (n-C16:0ACP) + Diphosphate in the cytosol. Acyl-[acyl-carrier-protein] synthetase  (n-C16:0) (EC 6.2.1.20), encoded by BP2440.
- H+ + Palmitoyl-ACP (n-C16:0ACP) + Phosphate => Acyl carrier protein + Hexadecanoyl-phosphate (n-C16:0) in the cytosol. Acyl-(acyl carrier protein):phosphate acyltransferase (C16:0), encoded by BP2444 and BP2440.
- Acyl carrier protein + ATP + Hexadecenoate (n-C16:1) => AMP + Cis-hexadec-9-enoyl-[acyl-carrier protein] (n-C16:1) + Diphosphate in the cytosol. Acyl-[acyl-carrier-protein] synthetase  (n-C16:1), encoded by BP2440.
- H+ + Cis-hexadec-9-enoyl-[acyl-carrier protein] (n-C16:1) + Malonyl-[acyl-carrier protein] => 3-oxo-cis-vacc-11-enoyl-[acyl-carrier protein] + Acyl carrier protein + CO2 in the cytosol. 3-oxoacyl-[acyl-carrier-protein] synthase (n-C18:1) (EC 2.3.1.179), encoded by BP2439.
- 3-oxo-cis-vacc-11-enoyl-[acyl-carrier protein] + H+ + Nicotinamide adenine dinucleotide phosphate - reduced => (R)-3-hydroxy-cis-vacc-11-enoyl-[acyl-carrier protein] + Nicotinamide adenine dinucleotide phosphate in the cytosol. 3-oxoacyl-[acyl-carrier-protein] reductase (n-C18:1) (EC 1.1.1.100), encoded by BP2441.
- (R)-3-hydroxy-cis-vacc-11-enoyl-[acyl-carrier protein] => H2O + Trans-3-cis-11-vacceoyl-[acyl-carrier protein] in the cytosol. 3-hydroxyacyl-[acyl-carrier-protein] dehydratase (n-C18:1) (EC 4.2.1.61), encoded by BP1430.
- H+ + Nicotinamide adenine dinucleotide - reduced + Trans-3-cis-11-vacceoyl-[acyl-carrier protein] => Nicotinamide adenine dinucleotide + Cis-octadec-11-enoyl-[acyl-carrier protein] (n-C18:1) in the cytosol. Enoyl-[acyl-carrier-protein] reductase (NADH) (n-C18:1) (EC 1.3.1.9), encoded by BP3215.
- H+ + Cis-octadec-11-enoyl-[acyl-carrier protein] (n-C18:1) + Phosphate => Acyl carrier protein + Octadecanoyl-phosphate (n-C18:1) in the cytosol. Acyl-(acyl carrier protein):phosphate acyltransferase (C18:1), encoded by BP2444 and BP2440.
- Acyl carrier protein + ATP + Octadecenoate (n-C18:1) => AMP + Cis-octadec-11-enoyl-[acyl-carrier protein] (n-C18:1) + Diphosphate in the cytosol. Acyl-[acyl-carrier-protein] synthetase  (n-C18:1), encoded by BP2440.
- Glycerol 3-phosphate + Cis-octadec-11-enoyl-[acyl-carrier protein] (n-C18:1) => 1-octadec-11-enoyl-sn-glycerol 3-phosphate + Acyl carrier protein in the cytosol. Glycerol-3-phosphate acyltransferase (C18:1) (EC 2.3.1.15), encoded by BP2440.
- Acyl carrier protein + ATP + Octadecanoate (n-C18:0) => AMP + Octadecanoyl-ACP (n-C18:0ACP) + Diphosphate in the cytosol. Acyl-[acyl-carrier-protein] synthetase  (n-C18:0) (EC 6.2.1.20), encoded by BP2440.
- Glycerol 3-phosphate + Octadecanoyl-ACP (n-C18:0ACP) => 1-octadecanoyl-sn-glycerol 3-phosphate + Acyl carrier protein in the cytosol. Glycerol-3-phosphate acyltransferase (C18:0) (EC 2.3.1.15), encoded by BP2440.
- Acyl carrier protein + ATP + Decanoate (n-C10:0) => AMP + Decanoyl-ACP (n-C10:0ACP) + Diphosphate in the cytosol. Acyl-[acyl-carrier-protein] synthetase  (n-C10:0) (EC 6.2.1.20), encoded by BP2440.
- Decanoyl-ACP (n-C10:0ACP) + H+ + Malonyl-[acyl-carrier protein] => 3-Oxododecanoyl-[acyl-carrier protein] + Acyl carrier protein + CO2 in the cytosol. 3-oxoacyl-[acyl-carrier-protein] synthase (n-C12:0) (EC 2.3.1.86), encoded by BP2439.
- 3-Oxododecanoyl-[acyl-carrier protein] + H+ + Nicotinamide adenine dinucleotide phosphate - reduced <=> (R)-3-Hydroxydodecanoyl-[acyl-carrier protein] + Nicotinamide adenine dinucleotide phosphate in the cytosol. 3-oxoacyl-[acyl-carrier-protein] reductase (n-C12:0) (EC 1.1.1.100, 2.3.1.-, 2.3.1.85, 2.3.1.86), encoded by BP2441.
- (R)-3-Hydroxydodecanoyl-[acyl-carrier protein] => H2O + Trans-Dodec-2-enoyl-[acyl-carrier protein] in the cytosol. 3-hydroxyacyl-[acyl-carrier-protein] dehydratase (n-C12:0) (EC 2.3.1.-, 2.3.1.85, 2.3.1.86, 4.2.1.58, 4.2.1.59, 4.2.1.60, 4.2.1.61), encoded by BP1430.
- H+ + Nicotinamide adenine dinucleotide - reduced + Trans-Dodec-2-enoyl-[acyl-carrier protein] => Dodecanoyl-ACP (n-C12:0ACP) + Nicotinamide adenine dinucleotide in the cytosol. Enoyl-[acyl-carrier-protein] reductase (NADH) (n-C12:0) (EC 2.3.1.-), encoded by BP3215.
- Dodecanoyl-ACP (n-C12:0ACP) + H+ + Phosphate => Acyl carrier protein + Dodecanoly-phosphate (n-C12:0) in the cytosol. Acyl-(acyl carrier protein):phosphate acyltransferase (C12:0), encoded by BP2444 and BP2440.
- Acyl carrier protein + ATP + Octanoate (n-C8:0) => AMP + Octanoyl-ACP (n-C8:0ACP) + Diphosphate in the cytosol. Acyl-[acyl-carrier-protein] synthetase  (n-C8:0) (EC 6.2.1.), encoded by BP2440.
- H+ + Malonyl-[acyl-carrier protein] + Octanoyl-ACP (n-C8:0ACP) => 3-Oxodecanoyl-[acyl-carrier protein] + Acyl carrier protein + CO2 in the cytosol. 3-oxoacyl-[acyl-carrier-protein] synthase (n-C10:0) (EC 2.3.1.86), encoded by BP2439.
- 3-Oxodecanoyl-[acyl-carrier protein] + H+ + Nicotinamide adenine dinucleotide phosphate - reduced <=> (R)-3-Hydroxydecanoyl-[acyl-carrier protein] + Nicotinamide adenine dinucleotide phosphate in the cytosol. 3-oxoacyl-[acyl-carrier-protein] reductase (n-C10:0) (EC 1.1.1.100, 2.3.1.-, 2.3.1.85, 2.3.1.86), encoded by BP2441.
- (R)-3-Hydroxydecanoyl-[acyl-carrier protein] => H2O + Trans-Dec-2-enoyl-[acyl-carrier protein] in the cytosol. 3-hydroxyacyl-[acyl-carrier-protein] dehydratase (n-C10:0) (EC 2.3.1.-, 2.3.1.85, 2.3.1.86, 4.2.1.58, 4.2.1.59, 4.2.1.60, 4.2.1.61), encoded by BP1430.
- H+ + Nicotinamide adenine dinucleotide - reduced + Trans-Dec-2-enoyl-[acyl-carrier protein] => Decanoyl-ACP (n-C10:0ACP) + Nicotinamide adenine dinucleotide in the cytosol. Enoyl-[acyl-carrier-protein] reductase (NADH) (n-C10:0) (EC 2.3.1.-), encoded by BP3215.
- H+ + Nicotinamide adenine dinucleotide phosphate - reduced + Trans-Dec-2-enoyl-[acyl-carrier protein] => Decanoyl-ACP (n-C10:0ACP) + Nicotinamide adenine dinucleotide phosphate in the cytosol. Enoyl-[acyl-carrier-protein] reductase (NADPH) (n-C10:0) (EC 2.3.1.86), encoded by BP3215.
- Acyl carrier protein + Acetyl-CoA <=> Acetyl-ACP + Coenzyme A in the cytosol. Acetyl-CoA ACP transacylase (EC 2.3.1.-, 2.3.1.179, 2.3.1.180, 2.3.1.38, 2.3.1.41, 2.3.1.85, 2.3.1.86), encoded by BP2443 and BP2440.
- Acetyl-ACP + H+ + Malonyl-[acyl-carrier protein] => Acyl carrier protein + Acetoacetyl-ACP + CO2 in the cytosol. Beta-ketoacyl-ACP synthase (EC 2.3.1.-, 2.3.1.179, 2.3.1.180, 2.3.1.41, 2.3.1.85, 2.3.1.86), encoded by BP2439.
- Acyl carrier protein + Malonyl CoA <=> Coenzyme A + Malonyl-[acyl-carrier protein] in the cytosol. Malonyl-CoA-ACP transacylase (EC 2.3.1.-, 2.3.1.0, 2.3.1.39, 2.3.1.85, 2.3.1.86), encoded by BP2442 and BP2440.
- Butyryl-ACP (n-C4:0ACP) + H+ + Malonyl-[acyl-carrier protein] => 3-Oxohexanoyl-[acyl-carrier protein] + Acyl carrier protein + CO2 in the cytosol. 3-oxoacyl-[acyl-carrier-protein] synthase (n-C6:0) (EC 2.3.1.86), encoded by BP2439.
- 3-Oxohexanoyl-[acyl-carrier protein] + H+ + Nicotinamide adenine dinucleotide phosphate - reduced <=> (R)-3-Hydroxyhexanoyl-[acyl-carrier protein] + Nicotinamide adenine dinucleotide phosphate in the cytosol. 3-oxoacyl-[acyl-carrier-protein] reductase (n-C6:0) (EC 1.1.1.100, 2.3.1.-, 2.3.1.85, 2.3.1.86), encoded by BP2441.
- (R)-3-Hydroxyhexanoyl-[acyl-carrier protein] => H2O + Trans-Hex-2-enoyl-[acyl-carrier protein] in the cytosol. 3-hydroxyacyl-[acyl-carrier-protein] dehydratase (n-C6:0) (EC 2.3.1.-, 2.3.1.85, 2.3.1.86, 4.2.1.58, 4.2.1.59), encoded by BP1430.
- H+ + Nicotinamide adenine dinucleotide - reduced + Trans-Hex-2-enoyl-[acyl-carrier protein] => Hexanoyl-ACP (n-C6:0ACP) + Nicotinamide adenine dinucleotide in the cytosol. Enoyl-[acyl-carrier-protein] reductase (NADH) (n-C6:0) (EC 2.3.1.-), encoded by BP3215.
- H+ + Hexanoyl-ACP (n-C6:0ACP) + Malonyl-[acyl-carrier protein] => 3-Oxooctanoyl-[acyl-carrier protein] + Acyl carrier protein + CO2 in the cytosol. 3-oxoacyl-[acyl-carrier-protein] synthase (n-C8:0) (EC 2.3.1.86), encoded by BP2439.
- 3-Oxooctanoyl-[acyl-carrier protein] + H+ + Nicotinamide adenine dinucleotide phosphate - reduced <=> (R)-3-Hydroxyoctanoyl-[acyl-carrier protein] + Nicotinamide adenine dinucleotide phosphate in the cytosol. 3-oxoacyl-[acyl-carrier-protein] reductase (n-C8:0) (EC 1.1.1.100, 2.3.1.-, 2.3.1.85, 2.3.1.86), encoded by BP2441.
- (R)-3-Hydroxyoctanoyl-[acyl-carrier protein] => H2O + Trans-Oct-2-enoyl-[acyl-carrier protein] in the cytosol. 3-hydroxyacyl-[acyl-carrier-protein] dehydratase (n-C8:0) (EC 2.3.1.-, 2.3.1.85, 2.3.1.86, 4.2.1.58, 4.2.1.59, 4.2.1.61), encoded by BP1430.
- H+ + Nicotinamide adenine dinucleotide - reduced + Trans-Oct-2-enoyl-[acyl-carrier protein] => Nicotinamide adenine dinucleotide + Octanoyl-ACP (n-C8:0ACP) in the cytosol. Enoyl-[acyl-carrier-protein] reductase (NADH) (n-C8:0) (EC 2.3.1.-), encoded by BP3215.
- H+ + Octanoyl-ACP (n-C8:0ACP) => Acyl carrier protein + Octanoate (protein bound) in the cytosol. Lipoyl(octanoyl) transferase, encoded by BP0105.
- (R)-3-Hydroxytetradecanoyl-[acyl-carrier protein] + UDP-N-acetyl-D-glucosamine <=> Acyl carrier protein + UDP-3-O-(3-hydroxytetradecanoyl)-N-acetylglucosamine in the cytosol. UDP-N-acetylglucosamine acyltransferase (EC 2.3.1.129), encoded by BP1431 and BP2440.
- H2O + UDP-3-O-(3-hydroxytetradecanoyl)-N-acetylglucosamine => Acetate + UDP-3-O-(3-hydroxytetradecanoyl)-D-glucosamine in the cytosol. UDP-3-O-acetylglucosamine deacetylase (EC 3.5.1.108), encoded by BP3017.
- Acetate + ATP <=> Acetyl phosphate + ADP in the cytosol. Acetate kinase (EC 2.7.2.1, 2.7.2.15), encoded by BP0702 or BP1003.
- Acetyl-CoA + Oxalate <=> Acetate + Oxalyl-CoA in the cytosol. Acetyl-CoA:oxalate CoA-transferase, encoded by BP2559.
- Acetate + ATP + Coenzyme A => Acetyl-CoA + AMP + Diphosphate in the cytosol. Acetyl-CoA synthetase (EC 6.2.1.1), encoded by BP2409.
- Acetyl-CoA + ATP + Bicarbonate => ADP + H+ + Malonyl CoA + Phosphate in the cytosol. Acetyl-CoA carboxylase (EC 6.4.1.2), encoded by BP2996 and BP2997 and BP1910 and BP3591.
- S-Adenosyl-L-methionine + Malonyl CoA => S-Adenosyl-L-homocysteine + Malonyl-CoA methyl ester in the cytosol. Malonyl-CoA methyltransferase, encoded by BP2162.
- H+ + Malonyl-[acyl-carrier protein] + Malonyl-CoA methyl ester => CO2 + Coenzyme A + 3-Oxo-glutaryl-[acyl-carrier protein] methyl ester in the cytosol. 3-Oxo-glutaryl-[ACP] methyl ester synthase, encoded by BP2443.
- H+ + Nicotinamide adenine dinucleotide phosphate - reduced + 3-Oxo-glutaryl-[acyl-carrier protein] methyl ester => 3-Hydroxyglutaryl-[acyl-carrier protein] methyl ester + Nicotinamide adenine dinucleotide phosphate in the cytosol. 3-Oxo-glutaryl-[ACP] methyl ester reductase, encoded by BP2441.
- 3-Hydroxyglutaryl-[acyl-carrier protein] methyl ester => Enoylglutaryl-[acyl-carrier protein] methyl ester + H2O in the cytosol. 3-Oxo-glutaryl-[ACP] methyl ester dehydratase (EC 4.2.1.59), encoded by BP1430.
- Enoylglutaryl-[acyl-carrier protein] methyl ester + H+ + Nicotinamide adenine dinucleotide phosphate - reduced => Glutaryl-[acyl-carrier protein] methyl ester + Nicotinamide adenine dinucleotide phosphate in the cytosol. Enoylglutaryl-[ACP] methyl ester reductase (EC 1.3.1.10), encoded by BP3215.
- Acetyl-CoA + L-Glutamate => N-Acetyl-L-glutamate + Coenzyme A + H+ in the cytosol. N-acetylglutamate synthase (EC 2.3.1.1), encoded by BP2335.
- N-Acetyl-L-glutamate + ATP => N-Acetyl-L-glutamyl 5-phosphate + ADP in the cytosol. Acetylglutamate kinase (EC 2.7.2.8), encoded by BP0383.
- N-Acetyl-L-glutamate 5-semialdehyde + Nicotinamide adenine dinucleotide phosphate + Phosphate <=> N-Acetyl-L-glutamyl 5-phosphate + H+ + Nicotinamide adenine dinucleotide phosphate - reduced in the cytosol. N-acetyl-g-glutamyl-phosphate reductase (EC 1.2.1.38), encoded by BP2960.
- Acetyl-CoA + Aminomethylphosphonate => 2-N-acetamidomethylphosphonate + Coenzyme A in the cytosol. Aminoalkylphosphonate N-acetyltransferase, encoded by BP1299.
- Acetyl-CoA + H2O + Oxaloacetate => Citrate + Coenzyme A + H+ in the cytosol. Citrate synthase (EC 2.3.3.1, 2.3.3.16, 2.3.3.3), encoded by BP2358.
- Citrate => Acetate + Oxaloacetate in the cytosol. Citrate lyase (EC 4.1.3.6), encoded by BP1348.
- H2O + Oxaloacetate + Propanoyl-CoA => 2-Methylcitrate + Coenzyme A + H+ in the cytosol. 2-methylcitrate synthase (EC 2.3.3.5), encoded by BP2368.
- 2-Methylcitrate => Cis-2-Methylaconitate + H2O in the cytosol. 2-methylcitrate dehydratase (EC 4.2.1.79), encoded by BP2371.
- Cis-2-Methylaconitate + H2O <=> Methylisocitrate in the cytosol. 2-methylisocitrate dehydratase (EC 4.2.1.99), encoded by BP2021.
- Methylisocitrate <=> Pyruvate + Succinate in the cytosol. Methylisocitrate lyase (EC 4.1.3.30), encoded by BP0718.
- 2-Oxoglutarate + L-Alanine <=> L-Glutamate + Pyruvate in the cytosol. L-alanine transaminase (EC 2.6.1.2), encoded by BP2785.
- N2-Acetyl-L-ornithine + 2-Oxoglutarate <=> N-Acetyl-L-glutamate 5-semialdehyde + L-Glutamate in the cytosol. Acetylornithine transaminase (EC 2.6.1.11), encoded by BP1977 or BP0451.
- ATP + Dihydropteroate + L-Glutamate => ADP + 7,8-Dihydrofolate + H+ + Phosphate in the cytosol. Dihydrofolate synthase (EC 6.3.2.12, 6.3.2.17), encoded by BP1412.
- 7,8-Dihydrofolate + H+ + Nicotinamide adenine dinucleotide phosphate - reduced <=> Nicotinamide adenine dinucleotide phosphate + 5,6,7,8-Tetrahydrofolate in the cytosol. Dihydrofolate reductase (EC 1.5.1.3), encoded by BP3155.
- 10-Formyltetrahydrofolate + 5-Amino-1-(5-Phospho-D-ribosyl)imidazole-4-carboxamide <=> 5-Formamido-1-(5-phospho-D-ribosyl)imidazole-4-carboxamide + 5,6,7,8-Tetrahydrofolate in the cytosol. Phosphoribosylaminoimidazolecarboxamide formyltransferase (EC 2.1.2.3), encoded by BP3416.
- H2O + IMP <=> 5-Formamido-1-(5-phospho-D-ribosyl)imidazole-4-carboxamide in the cytosol. IMP cyclohydrolase (EC 2.1.2.3, 3.5.4.10), encoded by BP3416.
- L-Serine + 5,6,7,8-Tetrahydrofolate <=> Glycine + H2O + 5,10-Methylenetetrahydrofolate in the cytosol. Glycine hydroxymethyltransferase, reversible (EC 2.1.2.1), encoded by BP2952.
- 4-Hydroxy-L-threonine <=> Glycolaldehyde + Glycine in the cytosol. 4-hydroxy-L-threonine aldolase, encoded by BP2407.
- Dihydroneopterin <=> 6-hydroxymethyl dihydropterin + Glycolaldehyde in the cytosol. Dihydroneopterin aldolase reversible (EC 4.1.2.25), encoded by BP3274.
- ATP + Gamma-L-Glutamyl-L-cysteine + Glycine => ADP + Reduced glutathione + H+ + Phosphate in the cytosol. Glutathione synthetase (EC 6.3.2.3), encoded by BP1499.
- 2-hydroxyethyldisulfide + 2 Reduced glutathione => Oxidized glutathione + 2 Mercaptoethanol in the cytosol. 2-hydroxyethyldisulfide reductase, encoded by BP1300.
- Oxidized glutathione + H+ + Nicotinamide adenine dinucleotide phosphate - reduced <=> 2 Reduced glutathione + Nicotinamide adenine dinucleotide phosphate in the cytosol. Glutathione oxidoreductase (EC 1.8.1.7), encoded by BP2120.
- Arsenate + 2 Reduced glutathione => Arsenite + Oxidized glutathione + H2O in the cytosol. Arsenate reductase (EC 1.20.4.1), encoded by BP1306.
- Glutaredoxin (oxidized) + 2 Reduced glutathione => Glutaredoxin (reduced) + Oxidized glutathione in the cytosol. Glutaredoxin reductase (EC 1.8.4.2), encoded by BP0680 or BP0605.
- Glutaredoxin (reduced) + 3'-Phosphoadenylyl sulfate => Glutaredoxin (oxidized) + 2 H+ + Adenosine 3',5'-bisphosphate + Sulfite in the cytosol. Phosphoadenylyl-sulfate reductase (glutaredoxin) (EC 1.8.4.8), encoded by BP0605 or BP0680.
- ADP + Glutaredoxin (reduced) => DADP + Glutaredoxin (oxidized) + H2O in the cytosol. Ribonucleoside-diphosphate reductase (ADP) (glutaredoxin), encoded by BP0680 or BP0605.
- ATP + DADP <=> ADP + DATP C10H12N5O12P3 in the cytosol. Nucleoside-diphosphate kinase (ATP:dADP) (EC 2.7.4.6), encoded by BP2202.
- GDP + Glutaredoxin (reduced) => DGDP + Glutaredoxin (oxidized) + H2O in the cytosol. Ribonucleoside-diphosphate reductase (GDP) (glutaredoxin), encoded by BP0680 or BP0605.
- ATP + DGMP <=> ADP + DGDP in the cytosol. Deoxyguanylate kinase (dGMP:ATP) (EC 2.7.4.12, 2.7.4.13, 2.7.4.8), encoded by BP1578.
- ATP + DGDP <=> ADP + DGTP in the cytosol. Nucleoside-diphosphate kinase (ATP:dGDP) (EC 2.7.4.6), encoded by BP2202.
- DGTP + H2O => DGMP + H+ + Diphosphate in the cytosol. Nucleoside triphosphate pyrophosphorylase (dgtp) (EC 3.6.1.-, 3.6.1.19, 3.6.1.9), encoded by BP3349.
- DGMP + H2O => Deoxyguanosine + Phosphate in the cytosol. 5'-nucleotidase (dGMP) (EC 3.1.3.5, 3.1.3.89), encoded by BP1719.
- DGTP + H2O => Deoxyguanosine + Inorganic triphosphate in the cytosol. Nucleoside triphosphate tripolyhydrolase (EC 3.1.5.1), encoded by BP3658.
- H2O + Inorganic triphosphate => H+ + Phosphate + Diphosphate in the cytosol. Inorganic triphosphatase (EC 3.6.1.25), encoded by BP1073 or BP1719.
- CDP + Glutaredoxin (reduced) => DCDP + Glutaredoxin (oxidized) + H2O in the cytosol. Ribonucleoside-diphosphate reductase (CDP) (glutaredoxin), encoded by BP0680 or BP0605.
- ATP + DCMP <=> ADP + DCDP in the cytosol. Cytidylate kinase (dCMP) (EC 2.7.4.13, 2.7.4.14, 2.7.4.25), encoded by BP0949.
- ATP + DCDP <=> ADP + DCTP C9H12N3O13P3 in the cytosol. Nucleoside-diphosphate kinase (ATP:dCDP) (EC 2.7.4.6), encoded by BP2202.
- Glutaredoxin (reduced) + UDP => DUDP + Glutaredoxin (oxidized) + H2O in the cytosol. Ribonucleoside-diphosphate reductase (UDP) (glutaredoxin), encoded by BP0680 or BP0605.
- ATP + DUDP <=> ADP + DUTP C9H11N2O14P3 in the cytosol. Nucleoside-diphosphate kinase (ATP:dUDP) (EC 2.7.4.6), encoded by BP2202.
- DUTP C9H11N2O14P3 + H2O => DUMP + H+ + Diphosphate in the cytosol. DUTP diphosphatase (EC 3.6.1.-, 3.6.1.23, 3.6.1.9), encoded by BP2578.
- DUMP + H2O => Deoxyuridine + Phosphate in the cytosol. 5'-nucleotidase (dUMP) (EC 3.1.3.5, 3.1.3.89), encoded by BP1719.
- DUMP + 5,10-Methylenetetrahydrofolate => 7,8-Dihydrofolate + DTMP in the cytosol. Thymidylate synthase (EC 2.1.1.45), encoded by BP3154.
- ATP + DTMP <=> ADP + DTDP in the cytosol. DTMP kinase (EC 2.7.4.12, 2.7.4.13, 2.7.4.9), encoded by BP1847.
- ATP + DTDP <=> ADP + DTTP in the cytosol. Nucleoside-diphosphate kinase (ATP:dTDP) (EC 2.7.4.6), encoded by BP2202.
- DTTP + D-Glucose 1-phosphate + H+ => DTDPglucose + Diphosphate in the cytosol. Glucose-1-phosphate thymidylyltransferase (EC 2.7.7.24), encoded by BP3327.
- DTDPglucose => DTDP-4-dehydro-6-deoxy-D-glucose + H2O in the cytosol. DTDPglucose 4,6-dehydratase (EC 4.2.1.46), encoded by BP0109.
- DTDP-4-dehydro-6-deoxy-D-glucose => DTDP-4-dehydro-6-deoxy-L-mannose in the cytosol. DTDP-4-dehydrorhamnose 3,5-epimerase (EC 5.1.3.13), encoded by BP0107.
- DTDP-4-dehydro-6-deoxy-L-mannose + H+ + Nicotinamide adenine dinucleotide phosphate - reduced => DTDP-L-rhamnose + Nicotinamide adenine dinucleotide phosphate in the cytosol. DTDP-4-dehydrorhamnose reductase (EC 1.1.1.133), encoded by BP0108.
- DTTP + H2O => DTMP + H+ + Diphosphate in the cytosol. Nucleoside triphosphate pyrophosphorylase (dttp) (EC 3.6.1.19, 3.6.1.9), encoded by BP2314.
- DTMP + H2O => Phosphate + Thymidine in the cytosol. 5'-nucleotidase (dTMP) (EC 3.1.3.35, 3.1.3.5, 3.1.3.89), encoded by BP1719.
- DTDP + H+ + Phosphoenolpyruvate => DTTP + Pyruvate in the cytosol. RE2954, encoded by BP3333.
- L-Aspartate 4-semialdehyde + Pyruvate => 2,3-Dihydrodipicolinate + 2 H2O + H+ in the cytosol. Dihydrodipicolinate synthase, encoded by BP1570.
- 2,3-Dihydrodipicolinate + H+ + Nicotinamide adenine dinucleotide phosphate - reduced => Nicotinamide adenine dinucleotide phosphate + 2,3,4,5-Tetrahydrodipicolinate in the cytosol. Dihydrodipicolinate reductase (NADPH) (EC 1.3.1.26), encoded by BP2509.
- H2O + Succinyl-CoA + 2,3,4,5-Tetrahydrodipicolinate => Coenzyme A + N-Succinyl-2-L-amino-6-oxoheptanedioate in the cytosol. Tetrahydrodipicolinate succinylase (EC 2.3.1.117), encoded by BP1764.
- 2-Oxoglutarate + N-Succinyl-LL-2,6-diaminoheptanedioate <=> L-Glutamate + N-Succinyl-2-L-amino-6-oxoheptanedioate in the cytosol. Succinyldiaminopimelate transaminase (EC 2.6.1.17), encoded by BP1977 or BP0451 or BP0945.
- ATP + L-Glutamate + Ammonium => ADP + L-Glutamine + H+ + Phosphate in the cytosol. Glutamine synthetase (EC 6.3.1.2), encoded by BP1596.
- Chorismate + L-Glutamine => 4-amino-4-deoxychorismate + L-Glutamate in the cytosol. 4-amino-4-deoxychorismate synthase (EC 2.6.1.85), encoded by BP3263.
- 4-amino-4-deoxychorismate => 4-Aminobenzoate + H+ + Pyruvate in the cytosol. 4-aminobenzoate synthase (EC 4.1.3.38), encoded by BP0981.
- 4-Aminobenzoate + 6-hydroxymethyl-dihydropterin pyrophosphate => Dihydropteroate + Diphosphate in the cytosol. Dihydropteroate synthase (EC 2.5.1.15), encoded by BP1076.
- Glyceraldehyde 3-phosphate + H+ + Pyruvate => CO2 + 1-deoxy-D-xylulose 5-phosphate in the cytosol. 1-deoxy-D-xylulose 5-phosphate synthase (EC 2.2.1.7), encoded by BP2798.
- 1-deoxy-D-xylulose 5-phosphate + H+ + Nicotinamide adenine dinucleotide phosphate - reduced => 2-C-methyl-D-erythritol 4-phosphate + Nicotinamide adenine dinucleotide phosphate in the cytosol. 1-deoxy-D-xylulose reductoisomerase (EC 1.1.1.267), encoded by BP1425.
- 2-C-methyl-D-erythritol 4-phosphate + CTP C9H12N3O14P3 + H+ => 4-(cytidine 5'-diphospho)-2-C-methyl-D-erythritol + Diphosphate in the cytosol. 2-C-methyl-D-erythritol 4-phosphate cytidylyltransferase (EC 2.7.7.60), encoded by BP0865.
- 4-(cytidine 5'-diphospho)-2-C-methyl-D-erythritol + ATP => 2-phospho-4-(cytidine 5'-diphospho)-2-C-methyl-D-erythritol + ADP + H+ in the cytosol. 4-(cytidine 5'-diphospho)-2-C-methyl-D-erythritol kinase (EC 2.7.1.148), encoded by BP3126.
- 2-phospho-4-(cytidine 5'-diphospho)-2-C-methyl-D-erythritol => 2-C-methyl-D-erythritol 2,4-cyclodiphosphate + CMP in the cytosol. 2-C-methyl-D-erythritol 2,4-cyclodiphosphate synthase (EC 4.6.1.12), encoded by BP0866.
- 1-deoxy-D-xylulose 5-phosphate + Nicotinamide adenine dinucleotide + O-Phospho-4-hydroxy-L-threonine => CO2 + 2 H2O + H+ + Nicotinamide adenine dinucleotide - reduced + Pyridoxine 5'-phosphate + Phosphate in the cytosol. Pyridoxine 5'-phosphate synthase, encoded by BP2078 and BP2789.
- ATP + Dehydroglycine + 1-deoxy-D-xylulose 5-phosphate + H+ + IscS with bound sulfur + Nicotinamide adenine dinucleotide phosphate - reduced => 4-Methyl-5-(2-phosphoethyl)-thiazole + AMP + CO2 + 2 H2O + IscS sulfur acceptor protein + Nicotinamide adenine dinucleotide phosphate + Diphosphate in the cytosol. Thiazole phosphate synthesis, encoded by BP0610 and BP1799.
- L-Cysteine + IscS sulfur acceptor protein => L-Alanine + IscS with bound sulfur in the cytosol. ISC Cysteine desulfuration, encoded by BP1799.
- L-Alanine <=> D-Alanine in the cytosol. Alanine racemase (EC 5.1.1.1), encoded by BP1221.
- 2 D-Alanine + ATP <=> ADP + D-Alanyl-D-alanine + H+ + Phosphate in the cytosol. D-alanine-D-alanine ligase (reversible) (EC 6.3.2.4), encoded by BP3021.
- D-Alanine + Pyridoxal 5'-phosphate => Pyridoxamine 5'-phosphate + Pyruvate in the cytosol. D-alanine transaminase, encoded by BP2407 or BP2952.
- ATP + H2O + Pyruvate => AMP + 2 H+ + Phosphoenolpyruvate + Phosphate in the cytosol. Phosphoenolpyruvate synthase (EC 2.7.9.2), encoded by BP1436.
- D-Erythrose 4-phosphate + H2O + Phosphoenolpyruvate => 2-Dehydro-3-deoxy-D-arabino-heptonate 7-phosphate + Phosphate in the cytosol. 3-deoxy-D-arabino-heptulosonate 7-phosphate synthetase (EC 2.5.1.54), encoded by BP2908.
- 2-Dehydro-3-deoxy-D-arabino-heptonate 7-phosphate => 3-Dehydroquinate + Phosphate in the cytosol. 3-dehydroquinate synthase (EC 4.2.3.4), encoded by BP3657.
- D-Glycerate 2-phosphate <=> H2O + Phosphoenolpyruvate in the cytosol. Enolase (EC 4.2.1.11), encoded by BP2386.
- D-Arabinose 5-phosphate + H2O + Phosphoenolpyruvate => 3-Deoxy-D-manno-octulosonate 8-phosphate + Phosphate in the cytosol. 3-deoxy -D-manno-octulosonic -acid 8-phosphate synthase (EC 2.5.1.55), encoded by BP2388.
- H2O + 3-Deoxy-D-manno-octulosonate 8-phosphate => 3-Deoxy-D-manno-2-octulosonate + Phosphate in the cytosol. 3-deoxy-manno-octulosonate-8-phosphatase (EC 3.1.3.45), encoded by BP0700.
- CTP C9H12N3O14P3 + 3-Deoxy-D-manno-2-octulosonate => CMP-3-deoxy-D-manno-octulosonate + Diphosphate in the cytosol. 3-deoxy-manno-octulosonate cytidylyltransferase (EC 2.7.7.38), encoded by BP2768.
- CMP-3-deoxy-D-manno-octulosonate + 2,3,2'3'-Tetrakis(beta-hydroxymyristoyl)-D-glucosaminyl-1,6-beta-D-glucosamine 1,4'-bisphosphate => CMP + H+ + KDO-lipid IV(A) in the cytosol. 3-deoxy-D-manno-octulosonic acid transferase (EC 2.4.99.12), encoded by BP0095.
- CMP-3-deoxy-D-manno-octulosonate + KDO-lipid IV(A) => CMP + H+ + KDO(2)-lipid IV(A) in the cytosol. 3-deoxy-D-manno-octulosonic acid transferase (EC 2.4.99.13), encoded by BP0095.
- ATP [cytosol] + H2O [cytosol] + KDO(2)-lipid IV(A) [cytosol] => ADP [cytosol] + H+ [cytosol] + KDO(2)-lipid IV(A) [periplasm] + Phosphate [cytosol]. KDO(2)-lipid IV A transport via ABC system (periplasm), encoded by BP2321.
- ATP [cytosol] + H2O [cytosol] + KDO(2)-lipid IV(A) [periplasm] => ADP [cytosol] + H+ [cytosol] + KDO(2)-lipid IV(A) [extracellular space] + Phosphate [cytosol]. KDO(2)-lipid IV A transport via ABC system (periplasm to extracellular), encoded by BP3329 and BP0325 and BP2420 and BP0697.
- Phosphoenolpyruvate + Shikimate 5-phosphate <=> 5-O-(1-Carboxyvinyl)-3-phosphoshikimate + Phosphate in the cytosol. 3-phosphoshikimate 1-carboxyvinyltransferase (EC 2.5.1.19), encoded by BP0948.
- 5-O-(1-Carboxyvinyl)-3-phosphoshikimate => Chorismate + Phosphate in the cytosol. Chorismate synthase (EC 4.2.3.5), encoded by BP1462.
- Chorismate + L-Glutamine => Anthranilate + L-Glutamate + H+ + Pyruvate in the cytosol. Anthranilate synthase (EC 4.1.3.27), encoded by BP3264 and BP3262.
- Anthranilate + 5-Phospho-alpha-D-ribose 1-diphosphate => Diphosphate + N-(5-Phospho-D-ribosyl)anthranilate in the cytosol. Anthranilate phosphoribosyltransferase (EC 2.4.2.18), encoded by BP3262.
- N-(5-Phospho-D-ribosyl)anthranilate => 1-(2-Carboxyphenylamino)-1-deoxy-D-ribulose 5-phosphate in the cytosol. Phosphoribosylanthranilate isomerase (irreversible) (EC 5.3.1.24), encoded by BP3261.
- 1-(2-Carboxyphenylamino)-1-deoxy-D-ribulose 5-phosphate + H+ => C'-(3-Indolyl)-glycerol 3-phosphate + CO2 + H2O in the cytosol. Indole-3-glycerol-phosphate synthase (EC 4.1.1.48), encoded by BP3261.
- C'-(3-Indolyl)-glycerol 3-phosphate + L-Serine => Glyceraldehyde 3-phosphate + H2O + L-Tryptophan in the cytosol. Tryptophan synthase (indoleglycerol phosphate) (EC 4.2.1.20), encoded by BP3590 and BP3589.
- Glyceraldehyde 3-phosphate + Sedoheptulose 7-phosphate <=> D-Erythrose 4-phosphate + D-Fructose 6-phosphate in the cytosol. Transaldolase (EC 2.2.1.2), encoded by BP1451.
- D-Erythrose 4-phosphate + H2O + Nicotinamide adenine dinucleotide <=> 4-Phospho-D-erythronate + 2 H+ + Nicotinamide adenine dinucleotide - reduced in the cytosol. Erythrose 4-phosphate dehydrogenase (EC 1.2.1.72), encoded by BP1000.
- D-Erythrose 4-phosphate + D-Xylulose 5-phosphate <=> D-Fructose 6-phosphate + Glyceraldehyde 3-phosphate in the cytosol. Transketolase (EC 2.2.1.1), encoded by BP0999.
- D-Fructose 6-phosphate + L-Glutamine => D-Glucosamine 6-phosphate + L-Glutamate in the cytosol. Glutamine-fructose-6-phosphate transaminase (EC 2.6.1.16), encoded by BP0666.
- D-Glucosamine 1-phosphate <=> D-Glucosamine 6-phosphate in the cytosol. Phosphoglucosamine mutase (EC 5.4.2.10), encoded by BP1075.
- ATP + L-Glutamate => ADP + L-Glutamate 5-phosphate in the cytosol. Glutamate 5-kinase (EC 2.7.2.11), encoded by BP0746.
- ATP + L-Glutamate + TRNA (Glu) => AMP + L-Glutamyl-tRNA(Glu) + Diphosphate in the cytosol. Glutamyl-tRNA synthetase (EC 6.1.1.-, 6.1.1.17, 6.1.1.24), encoded by BP2978.
- L-Glutamyl-tRNA(Glu) + H+ + Nicotinamide adenine dinucleotide phosphate - reduced => L-Glutamate 1-semialdehyde + Nicotinamide adenine dinucleotide phosphate + TRNA (Glu) in the cytosol. Glutamyl-tRNA reductase (EC 1.2.1.70), encoded by BP0677.
- L-Glutamate 1-semialdehyde <=> 5-Amino-4-oxopentanoate in the cytosol. Glutamate-1-semialdehyde aminotransferase (EC 5.4.3.8), encoded by BP0315.
- 2 5-Amino-4-oxopentanoate => 2 H2O + H+ + Porphobilinogen in the cytosol. Porphobilinogen synthase (EC 4.2.1.24), encoded by BP3648.
- H2O + 4 Porphobilinogen => Hydroxymethylbilane + 4 Ammonium in the cytosol. Hydroxymethylbilane synthase (EC 2.5.1.61, 4.3.1.8), encoded by BP2537.
- Hydroxymethylbilane => H2O + Uroporphyrinogen III in the cytosol. Uroporphyrinogen-III synthase (EC 4.2.1.75), encoded by BP2536.
- 2 S-Adenosyl-L-methionine + Uroporphyrinogen III => 2 S-Adenosyl-L-homocysteine + Dihydrosirohydrochlorin + H+ in the cytosol. Uroporphyrinogen methyltransferase (EC 2.1.1.107), encoded by BP1055.
- Dihydrosirohydrochlorin + Nicotinamide adenine dinucleotide => H+ + Nicotinamide adenine dinucleotide - reduced + Sirohydrochlorin in the cytosol. Sirohydrochlorin dehydrogenase (NAD) (EC 1.3.1.76), encoded by BP1055.
- Fe2+ + Sirohydrochlorin => 3 H+ + Siroheme in the cytosol. Sirohydrochlorin ferrochelatase (EC 4.99.1.4), encoded by BP1055.
- 4 H+ + Uroporphyrinogen III => 4 CO2 + Coproporphyrinogen III in the cytosol. Uroporphyrinogen decarboxylase (uroporphyrinogen III) (EC 4.1.1.37), encoded by BP3291.
- Coproporphyrinogen III + 2 H+ + O2 => 2 CO2 + 2 H2O + Protoporphyrinogen IX in the cytosol. Coproporphyrinogen oxidase (O2 required) (EC 1.3.3.3), encoded by BP2310.
- L-Glutamate + 3-(Imidazol-4-yl)-2-oxopropyl phosphate => 2-Oxoglutarate + L-Histidinol phosphate in the cytosol. Histidinol-phosphate transaminase (EC 2.6.1.9), encoded by BP3769.
- 4-Aminobutanoate + 2-Oxoglutarate => L-Glutamate + Succinic semialdehyde in the cytosol. 4-aminobutyrate transaminase (EC 2.6.1.19), encoded by BP1977.
- 2-Oxoglutarate + L-Isoleucine <=> (S)-3-Methyl-2-oxopentanoate + L-Glutamate in the cytosol. Isoleucine transaminase (EC 2.6.1.42), encoded by BP3398.
- 4-Methyl-2-oxopentanoate + L-Glutamate => 2-Oxoglutarate + L-Leucine in the cytosol. Leucine transaminase (irreversible) (EC 2.6.1.42, 2.6.1.6, 2.6.1.67), encoded by BP2858 or BP3398.
- (S)-2-Hydroxyglutarate + Nicotinamide adenine dinucleotide <=> 2-Oxoglutarate + H+ + Nicotinamide adenine dinucleotide - reduced in the cytosol. (S)-alpha-hydroxyglutarate dehydrogenase (EC 1.1.1.399), encoded by BP0155.
- 2-Oxoglutarate + Coenzyme A + Nicotinamide adenine dinucleotide => CO2 + Nicotinamide adenine dinucleotide - reduced + Succinyl-CoA in the cytosol. 2-Oxogluterate dehydrogenase (EC 1.2.1.52, 1.2.4.2, 1.8.1.4, 2.3.1.61), encoded by BP0995.
- 2-Oxoglutarate [periplasm] + H+ [periplasm] <=> 2-Oxoglutarate [cytosol] + H+ [cytosol]. 2-oxoglutarate reversible transport via symport (periplasm), encoded by BP2549.
- Nicotinamide adenine dinucleotide + (R)-2-Hydroxyglutarate <=> 2-Oxoglutarate + H+ + Nicotinamide adenine dinucleotide - reduced in the cytosol. (R)-alpha-hydroxyglutarate dehydrogenase, encoded by BP0155.
- 2-Oxoglutarate + L-Glutamine + H+ + Nicotinamide adenine dinucleotide phosphate - reduced => 2 L-Glutamate + Nicotinamide adenine dinucleotide phosphate in the cytosol. Glutamate synthase (NADPH) (EC 1.4.1.13), encoded by BP3754.
- L-Glutamate + 2-Oxo-3-hydroxy-4-phosphobutanoate <=> 2-Oxoglutarate + O-Phospho-4-hydroxy-L-threonine in the cytosol. O-Phospho-4-hydroxy-L-threonine:2-oxoglutarate aminotransferase (EC 2.6.1.52), encoded by BP0945.
- Isocitrate + Nicotinamide adenine dinucleotide phosphate <=> 2-Oxoglutarate + CO2 + Nicotinamide adenine dinucleotide phosphate - reduced in the cytosol. Isocitrate dehydrogenase (NADP) (EC 1.1.1.42), encoded by BP2488.
- 2-Oxoglutarate + N2-Succinyl-L-ornithine => L-Glutamate + N2-Succinyl-L-glutamate 5-semialdehyde in the cytosol. Succinylornithine transaminase (EC 2.6.1.81), encoded by BP0451.
- 3-Phosphohydroxypyruvate + L-Glutamate => 2-Oxoglutarate + O-Phospho-L-serine in the cytosol. Phosphoserine transaminase (EC 2.6.1.52), encoded by BP0945.